Metabolic pathways - Lacinutrix venerupis (part 3 of 6)
KEGG pathway lvn01100
Organism: Lacinutrix venerupis (Prokaryotes > Bacteria > Bacteroidota > Lacinutrix)
Derived from the reference map by orthology, which does not show that the pathway is active here.

## Tetrahydrofolate biosynthesis, GTP => THF (module M00126, partly present)
12) Dihydrofolate <=> Tetrahydrofolate. Tetrahydrofolate + NAD+ <=> Dihydrofolate + NADH + H+ (R00936, EC 1.5.1.3). Catalysed by dihydrofolate reductase: BWR22_13030. Alternatively: Tetrahydrofolate + NADP+ <=> Dihydrofolate + NADPH + H+ (R00939, EC 1.5.1.3). Catalysed by dihydrofolate reductase: BWR22_13030.

## KDO2-lipid A biosynthesis, Raetz pathway, LpxL-LpxM type (module M00060, partly present)
1) UDP-N-acetyl-alpha-D-glucosamine <=> UDP-3-O-(3-hydroxytetradecanoyl)-N-acetylglucosamine. (3R)-3-Hydroxytetradecanoyl-[acyl-carrier protein] + UDP-N-acetyl-alpha-D-glucosamine <=> Acyl-carrier protein + UDP-3-O-(3-hydroxytetradecanoyl)-N-acetylglucosamine (R04567, EC 2.3.1.129). Catalysed by UDP-N-acetylglucosamine acyltransferase: BWR22_07995.
2) UDP-3-O-(3-hydroxytetradecanoyl)-N-acetylglucosamine <=> UDP-3-O-(3-hydroxytetradecanoyl)-D-glucosamine. UDP-3-O-(3-hydroxytetradecanoyl)-N-acetylglucosamine + H2O <=> UDP-3-O-(3-hydroxytetradecanoyl)-D-glucosamine + Acetate (R04587, EC 3.5.1.108). Catalysed by UDP-3-O-[3-hydroxymyristoyl] N-acetylglucosamine deacetylase / 3-hydroxyacyl-[acyl-carrier-protein] dehydratase: BWR22_07990.
3) UDP-3-O-(3-hydroxytetradecanoyl)-D-glucosamine <=> UDP-2,3-bis(3-hydroxytetradecanoyl)glucosamine. UDP-3-O-(3-hydroxytetradecanoyl)-D-glucosamine + (3R)-3-Hydroxytetradecanoyl-[acyl-carrier protein] <=> UDP-2,3-bis(3-hydroxytetradecanoyl)glucosamine + Acyl-carrier protein (R04550, EC 2.3.1.191). Catalysed by UDP-3-O-[3-hydroxymyristoyl] glucosamine N-acyltransferase: BWR22_07985, BWR22_08005.
4) UDP-2,3-bis(3-hydroxytetradecanoyl)glucosamine <=> Lipid X. UDP-2,3-bis(3-hydroxytetradecanoyl)glucosamine + H2O <=> UMP + Lipid X (R04549, EC 3.6.1.54). Catalysed by UDP-2,3-diacylglucosamine hydrolase: BWR22_00380.
5) UDP-2,3-bis(3-hydroxytetradecanoyl)glucosamine + Lipid X <=> Lipid A disaccharide. UDP-2,3-bis(3-hydroxytetradecanoyl)glucosamine + Lipid X <=> UDP + Lipid A disaccharide (R04606, EC 2.4.1.182). Catalysed by lipid-A-disaccharide synthase: BWR22_13455.
6) Lipid A disaccharide <=> 2,3,2'3'-Tetrakis(3-hydroxytetradecanoyl)-D-glucosaminyl-1,6-beta-D-glucosamine 1,4'-bisphosphate. ATP + Lipid A disaccharide <=> ADP + 2,3,2'3'-Tetrakis(3-hydroxytetradecanoyl)-D-glucosaminyl-1,6-beta-D-glucosamine 1,4'-bisphosphate (R04657, EC 2.7.1.130). Catalysed by tetraacyldisaccharide 4'-kinase: BWR22_03675.
7) 2,3,2'3'-Tetrakis(3-hydroxytetradecanoyl)-D-glucosaminyl-1,6-beta-D-glucosamine 1,4'-bisphosphate <=> 3-Deoxy-D-manno-octulosonyl-lipid IV(A). 2,3,2'3'-Tetrakis(3-hydroxytetradecanoyl)-D-glucosaminyl-1,6-beta-D-glucosamine 1,4'-bisphosphate + CMP-3-deoxy-D-manno-octulosonate <=> 3-Deoxy-D-manno-octulosonyl-lipid IV(A) + CMP (R04658, EC 2.4.99.12). Catalysed by 3-deoxy-D-manno-octulosonic-acid transferase: BWR22_13070.
8) 3-Deoxy-D-manno-octulosonyl-lipid IV(A) <=> KDO2-lipid IVA. 3-Deoxy-D-manno-octulosonyl-lipid IV(A) + CMP-3-deoxy-D-manno-octulosonate <=> KDO2-lipid IVA + CMP (R05074, EC 2.4.99.13). Catalysed by 3-deoxy-D-manno-octulosonic-acid transferase: BWR22_13070.
9) KDO2-lipid IVA <=> Lauroyl-KDO2-lipid IV(A). Dodecanoyl-[acyl-carrier protein] + KDO2-lipid IVA <=> Lauroyl-KDO2-lipid IV(A) + Acyl-carrier protein (R05146, EC 2.3.1.241). Catalysed by Kdo2-lipid IVA lauroyltransferase/acyltransferase: BWR22_09600.
10) Lauroyl-KDO2-lipid IV(A) <=> KDO2-lipid A. Reaction R05075. No gene is listed for this step.

## Pentose phosphate pathway (Pentose phosphate cycle) (module M00004, partly present)
1) beta-D-Glucose 6-phosphate <=> D-Glucono-1,5-lactone 6-phosphate. Reaction R02736 or R10907. No gene is listed for this step.
2) D-Glucono-1,5-lactone 6-phosphate <=> 6-Phospho-D-gluconate. Reaction R02035. No gene is listed for this step.
3) 6-Phospho-D-gluconate <=> D-Ribulose 5-phosphate. 6-Phospho-D-gluconate + NADP+ <=> D-Ribulose 5-phosphate + CO2 + NADPH + H+ (R01528, EC 1.1.1.44). Catalysed by 6-phosphogluconate dehydrogenase: BWR22_11845. Alternatively: 6-Phospho-D-gluconate + NAD+ <=> D-Ribulose 5-phosphate + CO2 + NADH + H+ (R10221, EC 1.1.1.343). Catalysed by 6-phosphogluconate dehydrogenase: BWR22_11845.
4) D-Ribulose 5-phosphate <=> D-Xylulose 5-phosphate. Reaction R01529 (BWR22_13330), as in step 4 of module M00007.
5) From the product of step 3: D-Ribulose 5-phosphate <=> D-Ribose 5-phosphate. Reaction R01056 (BWR22_01010), as in step 5 of module M00007.
6) D-Ribose 5-phosphate + D-Xylulose 5-phosphate <=> Sedoheptulose 7-phosphate + D-Glyceraldehyde 3-phosphate. Reaction R01641 (BWR22_09780, BWR22_09785), as in step 3 of module M00007.
7) Sedoheptulose 7-phosphate + D-Glyceraldehyde 3-phosphate <=> D-Erythrose 4-phosphate + D-Fructose 6-phosphate. Reaction R08575 (BWR22_06860), as in step 2 of module M00007.
8) D-Erythrose 4-phosphate + D-Xylulose 5-phosphate <=> D-Fructose 6-phosphate + D-Glyceraldehyde 3-phosphate. Reaction R01067 (BWR22_09780, BWR22_09785), as in step 1 of module M00007.
9) D-Fructose 6-phosphate <=> alpha-D-Glucose 6-phosphate. alpha-D-Glucose 6-phosphate <=> D-Fructose 6-phosphate (R13199, EC 5.3.1.9). Catalysed by glucose-6-phosphate isomerase: BWR22_01815.
10) alpha-D-Glucose 6-phosphate <=> beta-D-Glucose 6-phosphate (R02739, EC 5.3.1.9). Catalysed by glucose-6-phosphate isomerase: BWR22_01815.

## Glycolysis (Embden-Meyerhof pathway), glucose => pyruvate (module M00001, partly present)
1) alpha-D-Glucose <=> alpha-D-Glucose 6-phosphate. Reaction R01786 or R02189 or R09085. No gene is listed for this step.
2) alpha-D-Glucose 6-phosphate <=> D-Fructose 6-phosphate. Reaction R13199 (BWR22_01815), as in step 9 of module M00004.
3) D-Fructose 6-phosphate <=> D-Fructose 1,6-bisphosphate. ATP + D-Fructose 6-phosphate <=> ADP + D-Fructose 1,6-bisphosphate (R00756, EC 2.7.1.11). Catalysed by 6-phosphofructokinase 1: BWR22_07825.
4) D-Fructose 1,6-bisphosphate <=> Glycerone phosphate + D-Glyceraldehyde 3-phosphate. Reaction R01068 (BWR22_13275), as in step 7 of module M00003.
5) Glycerone phosphate <=> D-Glyceraldehyde 3-phosphate. Reaction R01015 (BWR22_04610), as in step 6 of module M00003.
6) D-Glyceraldehyde 3-phosphate <=> 3-Phospho-D-glyceroyl phosphate. Reaction R01061 (BWR22_03685, BWR22_07830, BWR22_10225), as in step 5 of module M00003.
7) 3-Phospho-D-glyceroyl phosphate <=> 3-Phospho-D-glycerate. Reaction R01512 (BWR22_00890), as in step 4 of module M00003.
8) 3-Phospho-D-glycerate <=> 2-Phospho-D-glycerate. Reaction R01518 (BWR22_12735), as in step 3 of module M00003.
9) 2-Phospho-D-glycerate <=> Phosphoenolpyruvate. Reaction R00658 (BWR22_04015), as in step 2 of module M00003.
10) Phosphoenolpyruvate <=> Pyruvate. ATP + Pyruvate <=> ADP + Phosphoenolpyruvate (R00200, EC 2.7.1.40). Catalysed by pyruvate kinase: BWR22_00495.

## Lysine biosynthesis, succinyl-DAP pathway, aspartate => lysine (module M00016, partly present)
1) L-Aspartate <=> 4-Phospho-L-aspartate. Reaction R00480 (BWR22_00155, BWR22_02325, BWR22_06670, BWR22_12600), as in step 1 of module M00527.
2) 4-Phospho-L-aspartate <=> L-Aspartate 4-semialdehyde. Reaction R02291 (BWR22_01195), as in step 2 of module M00527.
3) L-Aspartate 4-semialdehyde <=> (2S,4S)-4-Hydroxy-2,3,4,5-tetrahydrodipicolinate. Reaction R10147 (BWR22_10095), as in step 3 of module M00527.
4) (2S,4S)-4-Hydroxy-2,3,4,5-tetrahydrodipicolinate <=> 2,3,4,5-Tetrahydrodipicolinate. Reaction R04198 (BWR22_10825), as in step 4 of module M00527. Alternatively: Reaction R04199 (BWR22_10825), as in step 4 of module M00527.
5) 2,3,4,5-Tetrahydrodipicolinate <=> N-Succinyl-2-L-amino-6-oxoheptanedioate. Succinyl-CoA + 2,3,4,5-Tetrahydrodipicolinate + H2O <=> CoA + N-Succinyl-2-L-amino-6-oxoheptanedioate (R04365, EC 2.3.1.117). Catalysed by 2,3,4,5-tetrahydropyridine-2,6-dicarboxylate N-succinyltransferase: BWR22_05015.
6) N-Succinyl-2-L-amino-6-oxoheptanedioate <=> N-Succinyl-LL-2,6-diaminoheptanedioate. N-Succinyl-LL-2,6-diaminoheptanedioate + 2-Oxoglutarate <=> N-Succinyl-2-L-amino-6-oxoheptanedioate + L-Glutamate (R04475, EC 2.6.1.17). Catalysed by acetylornithine/N-succinyldiaminopimelate aminotransferase: BWR22_11345, BWR22_13615.
7) N-Succinyl-LL-2,6-diaminoheptanedioate <=> LL-2,6-Diaminoheptanedioate. Reaction R02734. No gene is listed for this step.
8) LL-2,6-Diaminoheptanedioate <=> meso-2,6-Diaminoheptanedioate. Reaction R02735 (BWR22_10215), as in step 6 of module M00527.
9) meso-2,6-Diaminoheptanedioate <=> L-Lysine. Reaction R00451 (BWR22_11215), as in step 7 of module M00527.

## Reductive citrate cycle (Arnon-Buchanan cycle) (module M00173, partly present)
1) Acetyl-CoA <=> Pyruvate. Reaction R01196 or R10866. No gene is listed for this step.
2) Pyruvate <=> Phosphoenolpyruvate. ATP + Pyruvate + H2O <=> AMP + Phosphoenolpyruvate + Orthophosphate (R00199, EC 2.7.9.2). Catalysed by pyruvate, water dikinase: BWR22_08175.
3) Phosphoenolpyruvate <=> Oxaloacetate. Orthophosphate + Oxaloacetate <=> H2O + Phosphoenolpyruvate + CO2 (R00345, EC 4.1.1.31). Catalysed by phosphoenolpyruvate carboxylase: BWR22_13565.
4) Oxaloacetate <=> (S)-Malate. Reaction R00342 (BWR22_04135), as in step 10 of module M00009.
5) (S)-Malate <=> Fumarate. Reaction R01082 (BWR22_08745), as in step 9 of module M00009.
6) Fumarate <=> Succinate. Reaction R02164 (sdhA, BWR22_00125, BWR22_00135), as in step 8 of module M00009.
7) Succinate <=> Succinyl-CoA. Reaction R00405 (BWR22_08015, BWR22_11210), as in step 7 of module M00009.
8) Succinyl-CoA <=> 2-Oxoglutarate. Reaction R01197. No gene is listed for this step.
9) 2-Oxoglutarate <=> Isocitrate. Reaction R00267 (BWR22_09630), as in step 3 of module M00009.
10) Isocitrate <=> cis-Aconitate. Reaction R01900 (BWR22_09870, BWR22_09875), as in step 2 of module M00009.
11) cis-Aconitate <=> Citrate. Reaction R01325 (BWR22_09870, BWR22_09875), as in step 2 of module M00009.
12) Citrate <=> (3S)-Citryl-CoA. Reaction R01322. No gene is listed for this step.
13) (3S)-Citryl-CoA <=> Oxaloacetate + Acetyl-CoA. Reaction R00354. No gene is listed for this step.

## Riboflavin biosynthesis, plants and bacteria, GTP => riboflavin/FMN/FAD (module M00125, partly present)
1) GTP <=> 2,5-Diamino-6-(5-phospho-D-ribosylamino)pyrimidin-4(3H)-one. GTP + 4 H2O <=> Formate + 2,5-Diamino-6-(5-phospho-D-ribosylamino)pyrimidin-4(3H)-one + 2 Orthophosphate (R00425, EC 3.5.4.25). Catalysed by 3,4-dihydroxy 2-butanone 4-phosphate synthase / GTP cyclohydrolase II: BWR22_09205.
2) 2,5-Diamino-6-(5-phospho-D-ribosylamino)pyrimidin-4(3H)-one <=> 5-Amino-6-(5'-phosphoribosylamino)uracil. 2,5-Diamino-6-(5-phospho-D-ribosylamino)pyrimidin-4(3H)-one + H2O <=> 5-Amino-6-(5'-phosphoribosylamino)uracil + Ammonia (R03459, EC 3.5.4.26). Catalysed by diaminohydroxyphosphoribosylaminopyrimidine deaminase / 5-amino-6-(5-phosphoribosylamino)uracil reductase: BWR22_10155.
3) 5-Amino-6-(5'-phosphoribosylamino)uracil <=> 5-Amino-6-(5'-phospho-D-ribitylamino)uracil. 5-Amino-6-(5'-phospho-D-ribitylamino)uracil + NADP+ <=> 5-Amino-6-(5'-phosphoribosylamino)uracil + NADPH + H+ (R03458, EC 1.1.1.193). Catalysed by diaminohydroxyphosphoribosylaminopyrimidine deaminase / 5-amino-6-(5-phosphoribosylamino)uracil reductase: BWR22_10155.
4) 5-Amino-6-(5'-phospho-D-ribitylamino)uracil <=> 5-Amino-6-(1-D-ribitylamino)uracil. Reaction R07280. No gene is listed for this step.
5) New starting compound: D-Ribulose 5-phosphate <=> L-3,4-Dihydroxybutan-2-one 4-phosphate. D-Ribulose 5-phosphate <=> L-3,4-Dihydroxybutan-2-one 4-phosphate + Formate (R07281, EC 4.1.99.12). Catalysed by 3,4-dihydroxy 2-butanone 4-phosphate synthase / GTP cyclohydrolase II: BWR22_09205.
6) 5-Amino-6-(1-D-ribitylamino)uracil + L-3,4-Dihydroxybutan-2-one 4-phosphate <=> 6,7-Dimethyl-8-(D-ribityl)lumazine. 5-Amino-6-(1-D-ribitylamino)uracil + L-3,4-Dihydroxybutan-2-one 4-phosphate <=> 6,7-Dimethyl-8-(D-ribityl)lumazine + 2 H2O + Orthophosphate (R04457, EC 2.5.1.78). Catalysed by 6,7-dimethyl-8-ribityllumazine synthase: BWR22_10875.
7) 6,7-Dimethyl-8-(D-ribityl)lumazine <=> Riboflavin. 2 6,7-Dimethyl-8-(D-ribityl)lumazine <=> Riboflavin + 5-Amino-6-(1-D-ribitylamino)uracil (R00066, EC 2.5.1.9). Catalysed by riboflavin synthase: BWR22_01130.
8) Riboflavin <=> FMN. ATP + Riboflavin <=> ADP + FMN (R00549, EC 2.7.1.26). Catalysed by riboflavin kinase / FMN adenylyltransferase: BWR22_02395.
9) FMN <=> FAD. ATP + FMN <=> Diphosphate + FAD (R00161, EC 2.7.7.2). Catalysed by riboflavin kinase / FMN adenylyltransferase: BWR22_02395.

## Menaquinone biosynthesis, chorismate (+ polyprenyl-PP) => menaquinol (module M00116, partly present)
1) Chorismate <=> Isochorismate (R01717, EC 5.4.4.2). Catalysed by isochorismate synthase: BWR22_08920.
2) Isochorismate <=> 2-Succinyl-5-enolpyruvyl-6-hydroxy-3-cyclohexene-1-carboxylate. Isochorismate + 2-Oxoglutarate <=> 2-Succinyl-5-enolpyruvyl-6-hydroxy-3-cyclohexene-1-carboxylate + CO2 (R08165, EC 2.2.1.9). Catalysed by 2-succinyl-5-enolpyruvyl-6-hydroxy-3-cyclohexene-1-carboxylate synthase: BWR22_08915.
3) 2-Succinyl-5-enolpyruvyl-6-hydroxy-3-cyclohexene-1-carboxylate <=> (1R,6R)-6-Hydroxy-2-succinylcyclohexa-2,4-diene-1-carboxylate. Reaction R08166. No gene is listed for this step.
4) (1R,6R)-6-Hydroxy-2-succinylcyclohexa-2,4-diene-1-carboxylate <=> 2-Succinylbenzoate. Reaction R04031. No gene is listed for this step.
5) 2-Succinylbenzoate <=> 2-Succinylbenzoyl-CoA. ATP + 2-Succinylbenzoate + CoA <=> AMP + Diphosphate + 2-Succinylbenzoyl-CoA (R04030, EC 6.2.1.26). Catalysed by o-succinylbenzoate---CoA ligase: BWR22_08875.
6) 2-Succinylbenzoyl-CoA <=> 1,4-Dihydroxy-2-naphthoyl-CoA. 2-Succinylbenzoyl-CoA <=> 1,4-Dihydroxy-2-naphthoyl-CoA + H2O (R07263, EC 4.1.3.36). Catalysed by naphthoate synthase: BWR22_08895.
7) 1,4-Dihydroxy-2-naphthoyl-CoA <=> 1,4-Dihydroxy-2-naphthoate. 1,4-Dihydroxy-2-naphthoyl-CoA + H2O <=> 1,4-Dihydroxy-2-naphthoate + CoA (R07262, EC 3.1.2.28). Catalysed by 1,4-dihydroxy-2-naphthoyl-CoA hydrolase: BWR22_08925.
8) 1,4-Dihydroxy-2-naphthoate + all-trans-Polyprenyl diphosphate <=> Demethylmenaquinol. all-trans-Polyprenyl diphosphate + 1,4-Dihydroxy-2-naphthoate <=> Demethylmenaquinol + Diphosphate + CO2 (R10757, EC 2.5.1.74). Catalysed by 1,4-dihydroxy-2-naphthoate polyprenyltransferase: BWR22_08890.
9) Demethylmenaquinol <=> Menaquinol. Demethylmenaquinol + S-Adenosyl-L-methionine <=> Menaquinol + S-Adenosyl-L-homocysteine (R09736, EC 2.1.1.163). Catalysed by demethylmenaquinone methyltransferase / 2-methoxy-6-polyprenyl-1,4-benzoquinol methylase: BWR22_13255.

## Methionine biosynthesis, aspartate => homoserine => methionine (module M00017, partly present)
1) L-Aspartate <=> 4-Phospho-L-aspartate. Reaction R00480 (BWR22_00155, BWR22_02325, BWR22_06670, BWR22_12600), as in step 1 of module M00527.
2) 4-Phospho-L-aspartate <=> L-Aspartate 4-semialdehyde. Reaction R02291 (BWR22_01195), as in step 2 of module M00527.
3) L-Aspartate 4-semialdehyde <=> L-Homoserine. Reaction R01773 (BWR22_06670, BWR22_12600), as in step 3 of module M00018. Alternatively: Reaction R01775 (BWR22_06670, BWR22_12600), as in step 3 of module M00018.
4) L-Homoserine <=> O-Succinyl-L-homoserine. Reaction R01777. No gene is listed for this step.
5) O-Succinyl-L-homoserine <=> L-Cystathionine. Reaction R03260. No gene is listed for this step.
6) From the product of step 3: L-Homoserine <=> O-Phospho-L-homoserine. Reaction R01771 (BWR22_06665), as in step 4 of module M00018.
7) O-Phospho-L-homoserine <=> L-Cystathionine. Reaction R13363. No gene is listed for this step.
8) L-Cystathionine <=> L-Homocysteine. L-Cystathionine + H2O <=> L-Homocysteine + Ammonia + Pyruvate (R01286, EC 4.4.1.13). Catalysed by cysteine-S-conjugate beta-lyase: BWR22_09380.
9) L-Homocysteine <=> L-Methionine. 5-Methyltetrahydrofolate + L-Homocysteine <=> Tetrahydrofolate + L-Methionine (R00946, EC 2.1.1.13). Catalysed by 5-methyltetrahydrofolate--homocysteine methyltransferase: BWR22_12580, BWR22_12585.

## Siroheme biosynthesis, glutamyl-tRNA => siroheme (module M00846, partly present)
1) L-Glutamyl-tRNA(Glu) <=> (S)-4-Amino-5-oxopentanoate. Reaction R04109 (BWR22_01340), as in step 2 of module M00121.
2) (S)-4-Amino-5-oxopentanoate <=> 5-Aminolevulinate. Reaction R02272 (BWR22_04175), as in step 3 of module M00121.
3) 5-Aminolevulinate <=> Porphobilinogen. Reaction R00036 (BWR22_01300), as in step 4 of module M00121.
4) Porphobilinogen <=> Hydroxymethylbilane. Reaction R00084 (BWR22_01335), as in step 5 of module M00121.
5) Hydroxymethylbilane <=> Uroporphyrinogen III. Reaction R03165 (BWR22_02665), as in step 6 of module M00121.
6) Uroporphyrinogen III <=> Precorrin 2. 2 S-Adenosyl-L-methionine + Uroporphyrinogen III <=> 2 S-Adenosyl-L-homocysteine + Precorrin 2 (R03194, EC 2.1.1.107). Catalysed by uroporphyrin-III C-methyltransferase: BWR22_12535.
7) Precorrin 2 <=> Sirohydrochlorin. Precorrin 2 + NAD+ <=> Sirohydrochlorin + NADH + H+ (R03947, EC 1.3.1.76). Catalysed by precorrin-2 dehydrogenase: BWR22_12530.
8) Sirohydrochlorin <=> Siroheme. Reaction R02864. No gene is listed for this step.

## Phenylacetate degradation, phenylaxetate => acetyl-CoA/succinyl-CoA (module M00878, partly present)
1) Phenylacetic acid <=> Phenylacetyl-CoA. Reaction R02539. No gene is listed for this step.
2) Phenylacetyl-CoA <=> 2-(1,2-Epoxy-1,2-dihydrophenyl)acetyl-CoA. Phenylacetyl-CoA + Oxygen + NADPH + H+ <=> 2-(1,2-Epoxy-1,2-dihydrophenyl)acetyl-CoA + H2O + NADP+ (R09838, EC 1.14.13.149). Catalysed by ring-1,2-phenylacetyl-CoA epoxidase subunit PaaA: BWR22_03530; ring-1,2-phenylacetyl-CoA epoxidase subunit PaaB: BWR22_03535; ring-1,2-phenylacetyl-CoA epoxidase subunit PaaC: BWR22_03540; ring-1,2-phenylacetyl-CoA epoxidase subunit PaaD: BWR22_03545; ring-1,2-phenylacetyl-CoA epoxidase subunit PaaE: BWR22_00680, BWR22_03525.
3) 2-(1,2-Epoxy-1,2-dihydrophenyl)acetyl-CoA <=> 2-Oxepin-2(3H)-ylideneacetyl-CoA (R09837, EC 5.3.3.18). Catalysed by 2-(1,2-epoxy-1,2-dihydrophenyl)acetyl-CoA isomerase: BWR22_03550.
4) 2-Oxepin-2(3H)-ylideneacetyl-CoA <=> 3-Oxo-5,6-dehydrosuberyl-CoA semialdehyde. 2-Oxepin-2(3H)-ylideneacetyl-CoA + H2O <=> 3-Oxo-5,6-dehydrosuberyl-CoA semialdehyde (R09836, EC 3.3.2.12). Catalysed by oxepin-CoA hydrolase / 3-oxo-5,6-dehydrosuberyl-CoA semialdehyde dehydrogenase: BWR22_03575.
5) 3-Oxo-5,6-dehydrosuberyl-CoA semialdehyde <=> 3-Oxo-5,6-dehydrosuberyl-CoA. 3-Oxo-5,6-dehydrosuberyl-CoA semialdehyde + NADP+ + H2O <=> 3-Oxo-5,6-dehydrosuberyl-CoA + NADPH + H+ (R09820, EC 1.2.1.91). Catalysed by oxepin-CoA hydrolase / 3-oxo-5,6-dehydrosuberyl-CoA semialdehyde dehydrogenase: BWR22_03575.
6) 3-Oxo-5,6-dehydrosuberyl-CoA <=> 5-Carboxy-2-pentenoyl-CoA. 3-Oxo-5,6-dehydrosuberyl-CoA + CoA <=> 5-Carboxy-2-pentenoyl-CoA + Acetyl-CoA (R09839, EC 2.3.1.223). Catalysed by 2-(1,2-epoxy-1,2-dihydrophenyl)acetyl-CoA isomerase: BWR22_03550.
7) 5-Carboxy-2-pentenoyl-CoA <=> (3S)-3-Hydroxyadipyl-CoA. Reaction R06942. No gene is listed for this step.
8) (3S)-3-Hydroxyadipyl-CoA <=> 3-Oxoadipyl-CoA. (3S)-3-Hydroxyadipyl-CoA + NAD+ <=> 3-Oxoadipyl-CoA + NADH + H+ (R06941, EC 1.1.1.157). Catalysed by 3-hydroxybutyryl-CoA dehydrogenase: BWR22_03555, BWR22_09995.
9) 3-Oxoadipyl-CoA <=> Succinyl-CoA. Succinyl-CoA + Acetyl-CoA <=> CoA + 3-Oxoadipyl-CoA (R00829, EC 2.3.1.16). Catalysed by acetyl-CoA acyltransferase: BWR22_05550.

## De novo pyrimidine biosynthesis, glutamine (+ PRPP) => UMP (module M00051, partly present)
1) L-Glutamine <=> Carbamoyl phosphate. 2 ATP + L-Glutamine + HCO3- + H2O <=> 2 ADP + Orthophosphate + L-Glutamate + Carbamoyl phosphate (R00575, EC 6.3.5.5). Catalysed by carbamoyl-phosphate synthase large subunit: BWR22_05755; carbamoyl-phosphate synthase small subunit: BWR22_04010.
2) Carbamoyl phosphate <=> N-Carbamoyl-L-aspartate. Carbamoyl phosphate + L-Aspartate <=> Orthophosphate + N-Carbamoyl-L-aspartate (R01397, EC 2.1.3.2). Catalysed by aspartate carbamoyltransferase catalytic subunit: BWR22_07290.
3) N-Carbamoyl-L-aspartate <=> (S)-Dihydroorotate. (S)-Dihydroorotate + H2O <=> N-Carbamoyl-L-aspartate (R01993, EC 3.5.2.3). Catalysed by dihydroorotase: BWR22_02680, BWR22_06735.
4) (S)-Dihydroorotate <=> Orotate. (S)-Dihydroorotate + Quinone <=> Orotate + Hydroquinone (R01868, EC 1.3.5.2). Catalysed by dihydroorotate dehydrogenase: BWR22_10300.
5) Orotate + 5-Phospho-alpha-D-ribose 1-diphosphate <=> Orotidine 5'-phosphate. Orotidine 5'-phosphate + Diphosphate <=> Orotate + 5-Phospho-alpha-D-ribose 1-diphosphate (R01870, EC 2.4.2.10). Catalysed by orotate phosphoribosyltransferase: BWR22_06025.
6) Orotidine 5'-phosphate <=> UMP. Orotidine 5'-phosphate <=> UMP + CO2 (R00965, EC 4.1.1.23). Catalysed by orotidine-5'-phosphate decarboxylase: BWR22_04765.

## Pimeloyl-ACP biosynthesis, BioC-BioH pathway, malonyl-ACP => pimeloyl-ACP (module M00572, partly present)
1) Malonyl-[acyl-carrier protein] <=> Malonyl-[acp] methyl ester. Reaction R09543. No gene is listed for this step.
2) Malonyl-[acp] methyl ester <=> 3-Ketoglutaryl-[acp] methyl ester. Malonyl-[acp] methyl ester + Malonyl-[acyl-carrier protein] <=> 3-Ketoglutaryl-[acp] methyl ester + CO2 + Acyl-carrier protein (R10115, EC 2.3.1.179). Catalysed by 3-oxoacyl-[acyl-carrier-protein] synthase II: BWR22_00480.
3) 3-Ketoglutaryl-[acp] methyl ester <=> 3-Hydroxyglutaryl-[acp] methyl ester. 3-Ketoglutaryl-[acp] methyl ester + NADPH + H+ <=> 3-Hydroxyglutaryl-[acp] methyl ester + NADP+ (R10116, EC 1.1.1.100). Catalysed by 3-oxoacyl-[acyl-carrier protein] reductase: BWR22_07650, BWR22_08020, BWR22_11830, BWR22_11990, BWR22_13185.
4) 3-Hydroxyglutaryl-[acp] methyl ester <=> Enoylglutaryl-[acp] methyl ester. Reaction R10117. No gene is listed for this step.
5) Enoylglutaryl-[acp] methyl ester <=> Glutaryl-[acp] methyl ester. Enoylglutaryl-[acp] methyl ester + NADPH + H+ <=> Glutaryl-[acp] methyl ester + NADP+ (R10118, EC 1.3.1.10). Catalysed by enoyl-[acyl-carrier protein] reductase I: BWR22_10065.
6) Glutaryl-[acp] methyl ester <=> 3-Ketopimeloyl-[acp] methyl ester. Glutaryl-[acp] methyl ester + Malonyl-[acyl-carrier protein] <=> 3-Ketopimeloyl-[acp] methyl ester + CO2 + Acyl-carrier protein (R10119, EC 2.3.1.179). Catalysed by 3-oxoacyl-[acyl-carrier-protein] synthase II: BWR22_00480.
7) 3-Ketopimeloyl-[acp] methyl ester <=> 3-Hydroxypimeloyl-[acp] methyl ester. 3-Ketopimeloyl-[acp] methyl ester + NADPH + H+ <=> 3-Hydroxypimeloyl-[acp] methyl ester + NADP+ (R10120, EC 1.1.1.100). Catalysed by 3-oxoacyl-[acyl-carrier protein] reductase: BWR22_07650, BWR22_08020, BWR22_11830, BWR22_11990, BWR22_13185.
8) 3-Hydroxypimeloyl-[acp] methyl ester <=> Enoylpimeloyl-[acp] methyl ester. Reaction R10121. No gene is listed for this step.
9) Enoylpimeloyl-[acp] methyl ester <=> Pimeloyl-[acyl-carrier protein] methyl ester. Enoylpimeloyl-[acp] methyl ester + NADPH + H+ <=> Pimeloyl-[acyl-carrier protein] methyl ester + NADP+ (R10122, EC 1.3.1.10). Catalysed by enoyl-[acyl-carrier protein] reductase I: BWR22_10065.
10) Pimeloyl-[acyl-carrier protein] methyl ester <=> Pimeloyl-[acyl-carrier protein]. Reaction R09725. No gene is listed for this step.

## Arginine biosynthesis, glutamate => acetylcitrulline => arginine (module M00845, partly present)
1) L-Glutamate <=> N-Acetyl-L-glutamate. Reaction R00259. No gene is listed for this step.
2) N-Acetyl-L-glutamate <=> N-Acetyl-L-glutamate 5-phosphate. ATP + N-Acetyl-L-glutamate <=> ADP + N-Acetyl-L-glutamate 5-phosphate (R02649, EC 2.7.2.8). Catalysed by acetylglutamate kinase: BWR22_13605.
3) N-Acetyl-L-glutamate 5-phosphate <=> N-Acetyl-L-glutamate 5-semialdehyde. N-Acetyl-L-glutamate 5-semialdehyde + Orthophosphate + NADP+ <=> N-Acetyl-L-glutamate 5-phosphate + NADPH + H+ (R03443, EC 1.2.1.38). Catalysed by N-acetyl-gamma-glutamyl-phosphate reductase: BWR22_13625.
4) N-Acetyl-L-glutamate 5-semialdehyde <=> N-Acetylornithine. N-Acetylornithine + 2-Oxoglutarate <=> N-Acetyl-L-glutamate 5-semialdehyde + L-Glutamate (R02283, EC 2.6.1.11). Catalysed by acetylornithine/N-succinyldiaminopimelate aminotransferase: BWR22_11345, BWR22_13615.
5) N-Acetylornithine + Carbamoyl phosphate <=> N-Acetyl-L-citrulline. Reaction R07245. No gene is listed for this step.
6) N-Acetyl-L-citrulline <=> L-Citrulline. N-Acetyl-L-citrulline + H2O <=> Acetate + L-Citrulline (R09107, EC 3.5.1.16). Catalysed by acetylornithine deacetylase: BWR22_13600.
7) L-Citrulline + L-Aspartate <=> N-(L-Arginino)succinate. ATP + L-Citrulline + L-Aspartate <=> AMP + Diphosphate + N-(L-Arginino)succinate (R01954, EC 6.3.4.5). Catalysed by argininosuccinate synthase: BWR22_13630.
8) N-(L-Arginino)succinate <=> L-Arginine + Fumarate. N-(L-Arginino)succinate <=> Fumarate + L-Arginine (R01086, EC 4.3.2.1). Catalysed by argininosuccinate lyase: BWR22_13595.

## PreQ1 biosynthesis, GTP => 7-Aminomethyl-7-deazaguanine (module M00988, partly present)
1) GTP <=> Formamidopyrimidine nucleoside triphosphate. Reaction R00428 (BWR22_04430), as in step 1 of module M00126.
2) Formamidopyrimidine nucleoside triphosphate <=> 2,5-Diaminopyrimidine nucleoside triphosphate. Reaction R05046 (BWR22_04430), as in step 2 of module M00126.
3) 2,5-Diaminopyrimidine nucleoside triphosphate <=> 2,5-Diamino-6-(5'-triphosphoryl-3',4'-trihydroxy-2'-oxopentyl)-amino-4-oxopyrimidine. Reaction R05048 (BWR22_04430), as in step 3 of module M00126.
4) 2,5-Diamino-6-(5'-triphosphoryl-3',4'-trihydroxy-2'-oxopentyl)-amino-4-oxopyrimidine <=> 7,8-Dihydroneopterin 3'-triphosphate. Reaction R04639 (BWR22_04430), as in step 4 of module M00126.
5) 7,8-Dihydroneopterin 3'-triphosphate <=> 6-Carboxy-5,6,7,8-tetrahydropterin. 7,8-Dihydroneopterin 3'-triphosphate + H2O <=> 6-Carboxy-5,6,7,8-tetrahydropterin + Acetaldehyde + Triphosphate (R09959, EC 4.1.2.50). Catalysed by 6-pyruvoyltetrahydropterin/6-carboxytetrahydropterin synthase: BWR22_00375, BWR22_11370.
6) 6-Carboxy-5,6,7,8-tetrahydropterin <=> 7-Carboxy-7-carbaguanine. 6-Carboxy-5,6,7,8-tetrahydropterin <=> 7-Carboxy-7-carbaguanine + Ammonia (R10002, EC 4.3.99.3). Catalysed by 7-carboxy-7-deazaguanine synthase: BWR22_04110.
7) 7-Carboxy-7-carbaguanine <=> 7-Cyano-7-carbaguanine. Reaction R09978. No gene is listed for this step.
8) 7-Cyano-7-carbaguanine <=> 7-Aminomethyl-7-carbaguanine. Reaction R07605. No gene is listed for this step.

## Shikimate pathway, phosphoenolpyruvate + erythrose-4P => chorismate (module M00022, partly present)
1) Phosphoenolpyruvate + D-Erythrose 4-phosphate <=> 2-Dehydro-3-deoxy-D-arabino-heptonate 7-phosphate. Reaction R01826. No gene is listed for this step.
2) 2-Dehydro-3-deoxy-D-arabino-heptonate 7-phosphate <=> 3-Dehydroquinate. 2-Dehydro-3-deoxy-D-arabino-heptonate 7-phosphate <=> 3-Dehydroquinate + Orthophosphate (R03083, EC 4.2.3.4). Catalysed by 3-dehydroquinate synthase: BWR22_08485.
3) 3-Dehydroquinate <=> 3-Dehydroshikimate. 3-Dehydroquinate <=> 3-Dehydroshikimate + H2O (R03084, EC 4.2.1.10). Catalysed by 3-dehydroquinate dehydratase II: BWR22_07175.
4) 3-Dehydroshikimate <=> Shikimate. Reaction R02413. No gene is listed for this step.
5) Shikimate <=> Shikimate 3-phosphate. ATP + Shikimate <=> ADP + Shikimate 3-phosphate (R02412, EC 2.7.1.71). Catalysed by shikimate kinase: BWR22_09810.
6) Shikimate 3-phosphate <=> 5-O-(1-Carboxyvinyl)-3-phosphoshikimate. Phosphoenolpyruvate + Shikimate 3-phosphate <=> Orthophosphate + 5-O-(1-Carboxyvinyl)-3-phosphoshikimate (R03460, EC 2.5.1.19). Catalysed by 3-phosphoshikimate 1-carboxyvinyltransferase: BWR22_12450.
7) 5-O-(1-Carboxyvinyl)-3-phosphoshikimate <=> Chorismate. 5-O-(1-Carboxyvinyl)-3-phosphoshikimate <=> Chorismate + Orthophosphate (R01714, EC 4.2.3.5). Catalysed by chorismate synthase: BWR22_07920.

## Pyrimidine deoxyribonucleotide biosynthesis, UDP => dTTP (module M00938, partly present)
1) UDP <=> dUDP. Reaction R02018 (BWR22_02485, BWR22_02480), as in step 7 of module M00053.
2) dUDP <=> dUTP. Reaction R02331 (BWR22_10910), as in step 8 of module M00053.
3) dUTP <=> dUMP. dUTP + H2O <=> dUMP + Diphosphate (R02100, EC 3.6.1.23). Catalysed by dUTP diphosphatase: BWR22_00605.
4) dUMP <=> dTMP. dUMP + 5,10-Methylenetetrahydrofolate <=> Dihydrofolate + dTMP (R02101, EC 2.1.1.45). Catalysed by thymidylate synthase: BWR22_13020.
5) dTMP <=> dTDP. Reaction R02094. No gene is listed for this step.
6) dTDP <=> dTTP. ATP + dTDP <=> ADP + dTTP (R02093, EC 2.7.4.6). Catalysed by nucleoside-diphosphate kinase: BWR22_10910.

## Tyrosine degradation, tyrosine => homogentisate (module M00044, partly present)
1) L-Tyrosine <=> 3-(4-Hydroxyphenyl)pyruvate. L-Tyrosine + 2-Oxoglutarate <=> 3-(4-Hydroxyphenyl)pyruvate + L-Glutamate (R00734, EC 2.6.1.1, 2.6.1.9). Catalysed by aspartate aminotransferase: BWR22_03730, BWR22_13240; histidinol-phosphate aminotransferase: BWR22_08050.
2) 3-(4-Hydroxyphenyl)pyruvate <=> Homogentisate. 3-(4-Hydroxyphenyl)pyruvate + Oxygen <=> Homogentisate + CO2 (R02521, EC 1.13.11.27). Catalysed by 4-hydroxyphenylpyruvate dioxygenase: BWR22_01835.
3) Homogentisate <=> 4-Maleylacetoacetate. Homogentisate + Oxygen <=> 4-Maleylacetoacetate (R02519, EC 1.13.11.5). Catalysed by homogentisate 1,2-dioxygenase: BWR22_01840.
4) 4-Maleylacetoacetate <=> 4-Fumarylacetoacetate. Reaction R03181. No gene is listed for this step.
5) 4-Fumarylacetoacetate <=> Acetoacetate + Fumarate. Acetoacetate + Fumarate <=> 4-Fumarylacetoacetate + H2O (R01364, EC 3.7.1.2). Catalysed by fumarylacetoacetase: BWR22_06815.

## Pantothenate biosynthesis, valine/L-aspartate => pantothenate (module M00119, partly present)
1) L-Valine <=> 3-Methyl-2-oxobutanoic acid. Reaction R01214 (BWR22_03610, BWR22_04865, BWR22_09575), as in step 5 of module M00019.
2) 3-Methyl-2-oxobutanoic acid <=> 2-Dehydropantoate. 5,10-Methylenetetrahydrofolate + 3-Methyl-2-oxobutanoic acid + H2O <=> Tetrahydrofolate + 2-Dehydropantoate (R01226, EC 2.1.2.11). Catalysed by 3-methyl-2-oxobutanoate hydroxymethyltransferase: BWR22_08445.
3) 2-Dehydropantoate <=> (R)-Pantoate. Reaction R02472. No gene is listed for this step.
4) New starting compound: L-Aspartate <=> beta-Alanine. L-Aspartate <=> beta-Alanine + CO2 (R00489, EC 4.1.1.11). Catalysed by aspartate 1-decarboxylase: BWR22_01760.
5) (R)-Pantoate + beta-Alanine <=> Pantothenate. ATP + (R)-Pantoate + beta-Alanine <=> AMP + Diphosphate + Pantothenate (R02473, EC 6.3.2.1). Catalysed by pantoate--beta-alanine ligase: BWR22_01755.

## C5 isoprenoid biosynthesis, mevalonate pathway (module M00095, partly present)
1) Acetyl-CoA <=> Acetoacetyl-CoA. 2 Acetyl-CoA <=> CoA + Acetoacetyl-CoA (R00238, EC 2.3.1.16, 2.3.1.9). Catalysed by acetyl-CoA C-acetyltransferase: BWR22_07735; acetyl-CoA acyltransferase: BWR22_05550.
